SRR9206475.asm1 (Gibbons-Lab/2021_microbiome_course_data): Valine, leucine, and isoleucine metabolism
Organism: an organism or community that the file does not name
21 reactions and 21 genes.
The model file names no subsystems; reactions are grouped by the subsystem or pathway that their identifiers have in BiGG, VMH, KEGG or MetaCyc, so a group may be only a fragment of its pathway.

1. L 3 aminoisobutyrate transaminase (3AIBT2)
   L-Alanine + (S)-Methylmalonate semialdehyde ⇌ L-3-Amino-isobutanoate + Pyruvate  (cytosol)
   Genes: k141_483_40

2. 2-aceto-2-hydroxybutanoate synthase (ACHBS), EC 2.2.1.6
   2-Oxobutanoate + H+ + Pyruvate → (S)-2-Aceto-2-hydroxybutanoate + CO2  (cytosol)
   Genes: k141_294_129 or k141_825_27 or k141_903_32 or (k141_294_129 and k141_897_21) or (k141_897_21 and k141_903_32)

3. Ketol-acid reductoisomerase (2-Acetolactate) (KARA2), EC 1.1.1.86
   (S)-2-Aceto-2-hydroxybutanoate + H+ + NADPH ⇌ (R)-2,3-Dihydroxy-3-methylpentanoate + NADP+  (cytosol)
   Genes: k141_294_126

4. Dihydroxy-acid dehydratase (2,3-dihydroxy-3-methylpentanoate) (DHAD2), EC 4.2.1.9
   (R)-2,3-Dihydroxy-3-methylpentanoate → (S)-3-Methyl-2-oxopentanoate + H2O  (cytosol)
   Genes: k141_294_130

5. Isoleucine transaminase (ILETA), EC 2.6.1.42
   2-Oxoglutarate + L-Isoleucine ⇌ (S)-3-Methyl-2-oxopentanoate + L-Glutamate  (cytosol)
   Genes: k141_108_19

6. Leucine transaminase (LEUTA), EC 2.6.1.42, 2.6.1.6, 2.6.1.67
   2-Oxoglutarate + L-Leucine ⇌ 4-Methyl-2-oxopentanoate + L-Glutamate  (cytosol)
   Genes: k141_108_19

7. Valine transaminase (VALTA), EC 2.6.1.42, 2.6.1.6
   2-Oxoglutarate + L-Valine ⇌ 3-Methyl-2-oxobutanoate + L-Glutamate  (cytosol)
   Genes: k141_108_19 or k141_65_35

8. 2-isopropylmalate synthase (IPPS), EC 2.3.3.13
   3-Methyl-2-oxobutanoate + Acetyl-CoA + H2O → 3-Carboxy-3-hydroxy-4-methylpentanoate + CoA + H+  (cytosol)
   Genes: k141_887_20 or k141_887_23

9. 2-isopropylmalate hydratase (IPPMIb), EC 4.2.1.33
   2-Isopropylmaleate + H2O ⇌ 3-Carboxy-3-hydroxy-4-methylpentanoate  (cytosol)
   Genes: k141_887_21 or k141_887_22 or (k141_887_21 and k141_887_22)

10. Valine-pyruvate aminotransferase (VPAMTr), EC 2.6.1.66
   3-Methyl-2-oxobutanoate + L-Alanine ⇌ Pyruvate + L-Valine  (cytosol)
   Genes: k141_582_30

11. Acetolactate synthase (ACLS), EC 2.2.1.6
   H+ + 2 Pyruvate → (S)-2-Acetolactate + CO2  (cytosol)
   Genes: k141_294_129 or k141_825_27 or k141_903_32 or (k141_294_129 and k141_897_21) or (k141_897_21 and k141_903_32)

12. Ketol-acid reductoisomerase (2,3-dihydroxy-3-methylbutanoate) (KARA1), EC 1.1.1.383, 1.1.1.86
   (R)-2,3-Dihydroxy-3-methylbutanoate + NADP+ ⇌ (S)-2-Acetolactate + H+ + NADPH  (cytosol)
   Genes: k141_294_126

13. Dihydroxy-acid dehydratase (2,3-dihydroxy-3-methylbutanoate) (DHAD1), EC 4.2.1.9
   (R)-2,3-Dihydroxy-3-methylbutanoate → 3-Methyl-2-oxobutanoate + H2O  (cytosol)
   Genes: k141_294_130

14. IBHH
   2 methylbutyraldehyde + NADH ⇌ H+ + Isobutanol + NAD+  (cytosol)
   Genes: k141_146_3

15. 3-isopropylmalate dehydrogenase (IPMD), EC 1.1.1.85
   3-Carboxy-2-hydroxy-4-methylpentanoate + NAD+ → 3-Carboxy-4-methyl-2-oxopentanoate + H+ + NADH  (cytosol)
   Genes: k141_294_123 or k141_887_19

16. 2-Oxo-4-methyl-3-carboxypentanoate decarboxylation (OMCDC), EC 1.1.1.85
   3-Carboxy-4-methyl-2-oxopentanoate + H+ → 4-Methyl-2-oxopentanoate + CO2  (cytosol)
   Genes: k141_294_123 or k141_887_19 (can also be spontaneous)

17. 3-isopropylmalate dehydratase (IPPMIa), EC 4.2.1.33
   3-Carboxy-2-hydroxy-4-methylpentanoate ⇌ 2-Isopropylmaleate + H2O  (cytosol)
   Genes: k141_887_21 or k141_887_22 or (k141_887_21 and k141_887_22)

18. Isovaleryl CoA synthetase (IVCS)
   3-Methylbutanoic acid + ATP + CoA → AMP + Isovaleryl-CoA + Diphosphate  (cytosol)
   Genes: k141_687_44

19. MB2CFO
   FAD + 2-methylbutanoyl-CoA → Trans-2-Methylbut-2-enoyl-CoA + FADH2 + 4 H+  (cytosol)
   Genes: k141_903_21

20. L-threonine deaminase (THRD_L), EC 4.3.1.19
   L-Threonine → 2-Oxobutanoate + Ammonium  (cytosol)
   Genes: k141_294_129 or k141_825_172 or k141_897_58

21. Isoleucine biosynthesi step i (ilvg)
   2-Oxobutanoate + Hydroxy ethyl Thiamin diphosphate → (S)-2-Aceto-2-hydroxybutanoate + Thiamine diphosphate  (cytosol)
   Genes: k141_294_129

Genes: k141_483_40, k141_294_129, k141_825_27, k141_903_32, k141_897_21, k141_294_130, k141_146_3, k141_108_19, k141_294_123, k141_887_19, k141_887_21, k141_887_22, k141_887_20, k141_887_23, k141_687_44, k141_294_126, k141_903_21, k141_825_172, k141_897_58, k141_65_35, k141_582_30